Purine metabolism in Sulfurospirillum deleyianum (strain ATCC 51133 / DSM 6946 / 5175)
Subsystem of Path2Models BMID000000140377, a genome-scale metabolic model of Sulfurospirillum deleyianum (strain ATCC 51133 / DSM 6946 / 5175). It holds 79 reactions and 84 genes.
The model assigns no subsystems; reactions are grouped by the KEGG pathway of their KEGG reaction, so a group may be only a fragment of its pathway. Arrows are two-way because the pipeline did not curate directions.

1. ATP:pyruvate 2-O-phosphotransferase (MNXR4545_i), EC 2.7.1.40
   pyruvate + ATP <-> H(+) + ADP + phosphoenolpyruvate  (intracellular)
   Genes: Sdel_0501 or Sdel_0225 or Sdel_0972 or MetaCyc_GHVA_522_MONOMER

2. GTP:pyruvate 2-O-phosphotransferase (MNXR59149_i), EC 2.7.1.40
   H(+) + pyruvate + GTP <-> H(+) + GDP(2-) + phosphoenolpyruvate  (intracellular)
   Genes: Sdel_0501 or Sdel_0225

3. 2'-Deoxyguanosine 5'-diphosphate:oxidized-thioredoxin 2'-oxidoreductase (MNXR55888_i), EC 1.17.4.1
   thioredoxin + GDP(2-) <-> thioredoxin disulfide + H2O + dGDP  (intracellular)
   Genes: Sdel_0049 or Sdel_0054

4. ATP:dGMP phosphotransferase (MNXR55214_i), EC 2.7.4.12, 2.7.4.8
   dGDP + ADP <-> ATP + dGMP(2-)  (intracellular)
   Genes: Sdel_0411

5. 2'-Deoxyguanosine 5'-monophosphate phosphohydrolase (MNXR3881_i), EC 3.1.3.2, 3.1.3.31, 3.1.3.5, 3.1.3.6, 3.6.1.11
   H2O + dGMP(2-) <-> 2'-deoxyguanosine + phosphate  (intracellular)
   Genes: Sdel_0199

6. dGTP triphosphohydrolase (MNXR3905_i), EC 3.1.5.1
   H2O + dGTP(3-) <-> H(+) + triphosphate(4-) + 2'-deoxyguanosine  (intracellular)
   Genes: Sdel_0958 or MetaCyc_GHVA_985_MONOMER

7. ATP:deoxyguanosine 5'-phosphotransferase (MNXR1527_i), EC 2.7.1.113, 2.7.1.74
   H(+) + dGMP(2-) + ADP <-> ATP + 2'-deoxyguanosine  (intracellular)
   Genes: Sdel_0199

8. Deoxyguanosine:orthophosphate ribosyltransferase (MNXR4525_i), EC 2.4.2.1, 2.4.2.4
   guanine + 2-deoxy-alpha-D-ribose 1-phosphate(2-) <-> 2'-deoxyguanosine + phosphate  (intracellular)

9. 2'-Deoxyguanosine 5'-triphosphate diphosphohydrolase (MNXR3894_i), EC 3.5.4.25, 3.6.1.-, 3.6.1.19, 3.6.1.23, 3.6.1.55, 3.6.1.56
   H2O + dGTP(3-) <-> H(+) + diphosphate(3-) + dGMP(2-)  (intracellular)
   Genes: Sdel_2143

10. 5-phosphoribosylamine:diphosphate phospho-alpha-D-ribosyltransferase (glutamate-amidating) (MNXR55597_i), EC 2.4.2.14
   H2O + L-glutamine zwitterion + 5-phosphoribosyl diphosphate <-> diphosphate(3-) + 5-phosphonato-D-ribosylaminium(1-) + L-glutamate  (intracellular)
   Genes: Sdel_0174 or MetaCyc_GHVA_181_MONOMER

11. Xanthosine-5'-phosphate:L-glutamine amido-ligase (AMP-forming) (MNXR32727_i), EC 6.3.4.1, 6.3.5.2
   H2O + 5'-xanthylate(2-) + ATP + L-glutamine zwitterion <-> 2 H(+) + diphosphate(3-) + GMP(3-) + AMP + L-glutamate  (intracellular)
   Genes: Sdel_0595 or MetaCyc_GHVA_616_MONOMER or MetaCyc_GHVA_1723_MONOMER

12. 5'-Phosphoribosylformylglycinamide:L-glutamine amido-ligase (ADP-forming) (MNXR55855_i), EC 6.3.5.3
   H2O + ATP + L-glutamine zwitterion + N(2)-formyl-N(1)-(5-phospho-D-ribosyl)glycinamide(2-) <-> H(+) + 2-(Formamido)-N1-(5-prime-phosphoribosyl)acetamidine + ADP + L-glutamate + phosphate  (intracellular)
   Genes: Sdel_1403 or Sdel_1404 or Sdel_1450 or MetaCyc_GHVA_1434_MONOMER or MetaCyc_GHVA_1435_MONOMER or MetaCyc_GHVA_1481_MONOMER

13. 2-(Formamido)-N1-(5-phosphoribosyl)acetamidine cyclo-ligase (ADP-forming) (MNXR55853_i), EC 6.3.3.1
   H(+) + ATP + 2-(Formamido)-N1-(5-prime-phosphoribosyl)acetamidine <-> H(+) + 5-amino-1-(5-phosphonato-D-ribosyl)imidazol-3-ium + ADP + phosphate  (intracellular)
   Genes: Sdel_0070 or MetaCyc_GHVA_76_MONOMER

14. 5-amino-1-(5-phospho-D-ribosyl)imidazole:carbon-dioxide ligase (ADP-forming) (MNXR590_i), EC 6.3.4.18
   2 H(+) + 5-carboxylatoamino-1-(5-O-phosphonato-D-ribosyl)imidazole(3-) + ADP + phosphate <-> ATP + 5-amino-1-(5-phosphonato-D-ribosyl)imidazol-3-ium + bicarbonate  (intracellular)
   Genes: MetaCyc_GHVA_1949_MONOMER

15. 1-(5-phospho-D-ribosyl)-5-amino-4-imidazolecarboxylate carboxy-lyase (MNXR592_i), EC 4.1.1.21
   2 H(+) + 5-amino-1-(5-phosphonato-D-ribosyl)imidazole-4-carboxylate <-> CO(2) + 5-amino-1-(5-phosphonato-D-ribosyl)imidazol-3-ium  (intracellular)
   Genes: MetaCyc_GHVA_1688_MONOMER

16. ATP:carbamate phosphotransferase (MNXR1064_i), EC 2.7.2.2
   2 H(+) + carbamoyl phosphate(2-) + ADP <-> CO(2) + NH4(+) + ATP  (intracellular)

17. Deoxyadenosine aminohydrolase (MNXR1403_i), EC 3.5.4.17, 3.5.4.4
   H(+) + H2O + 2'-deoxyadenosine <-> NH4(+) + 2'-deoxyinosine  (intracellular)
   Genes: Sdel_0282 or MetaCyc_GHVA_289_MONOMER

18. Deoxyinosine:orthophosphate ribosyltransferase (MNXR4527_i), EC 2.4.2.1, 2.4.2.4
   hypoxanthine + 2-deoxy-alpha-D-ribose 1-phosphate(2-) <-> phosphate + 2'-deoxyinosine  (intracellular)

19. Adenosine aminohydrolase (MNXR466_i), EC 3.5.4.4
   H(+) + H2O + adenosine <-> NH4(+) + inosine  (intracellular)
   Genes: Sdel_0282 or MetaCyc_GHVA_289_MONOMER

20. Inosine 5'-monophosphate phosphohydrolase (MNXR3873_i), EC 3.1.3.1, 3.1.3.31, 3.1.3.5
   inosine + phosphate <-> IMP(2-) + H2O  (intracellular)
   Genes: Sdel_0199

21. IMP:L-aspartate ligase (GDP-forming) (MNXR54990_i), EC 6.3.4.4
   H(+) + IMP(2-) + L-aspartate(1-) + GTP <-> 2 H(+) + GDP(2-) + N(6)-(1,2-dicarboxylatoethyl)-AMP(4-) + phosphate  (intracellular)
   Genes: Sdel_1927 or MetaCyc_GHVA_1971_MONOMER

22. N6-(1,2-dicarboxyethyl)AMP AMP-lyase (fumarate-forming) (MNXR514_i), EC 4.3.2.2
   AMP + fumarate(2-) <-> N(6)-(1,2-dicarboxylatoethyl)-AMP(4-)  (intracellular)
   Genes: Sdel_0055 or MetaCyc_GHVA_61_MONOMER

23. ATP:GMP phosphotransferase (MNXR55568_i), EC 2.7.4.8
   H(+) + GMP(3-) + ATP <-> GDP(2-) + ADP  (intracellular)
   Genes: Sdel_0411 or MetaCyc_GHVA_425_MONOMER

24. polyribonucleotide:phosphate guanylyltransferase (MNXR59154_i), EC 2.7.7.8
   A 3'-phosphopolynucleotide + phosphate <-> GDP(2-) + A 3'-phosphopolynucleotide  (intracellular)
   Genes: Sdel_0600

25. polyribonucleotide:phosphate adenylyltransferase (MNXR59152_i), EC 2.7.7.8
   A 3'-phosphopolynucleotide + phosphate <-> A 3'-phosphopolynucleotide + ADP  (intracellular)
   Genes: Sdel_0600

26. ATP:polynucleotide adenylyltransferase (MNXR59150_i), EC 2.7.7.19, 2.7.7.48, 2.7.7.6
   ATP + A 3'-phosphopolynucleotide <-> diphosphate(3-) + A 3'-phosphopolynucleotide  (intracellular)
   Genes: Sdel_0353 or Sdel_0354 or Sdel_0646 or Sdel_1942

27. GTP:RNA guanylyltransferase (DNA-directed) (MNXR59156_i), EC 2.7.7.48, 2.7.7.6
   A 3'-phosphopolynucleotide + GTP <-> diphosphate(3-) + A 3'-phosphopolynucleotide  (intracellular)
   Genes: Sdel_0353 or Sdel_0354 or Sdel_0646 or Sdel_1942

28. Deoxyadenosine 5'-triphosphate:DNA deoxynucleotidyltransferase (DNA-directed) (MNXR14582_i), EC 2.7.7.7
   diphosphate(3-) + DNA <-> dATP + DNA  (intracellular)
   Genes: Sdel_0004 or Sdel_0442 or Sdel_0558 or Sdel_0632 or Sdel_0828 or Sdel_0864 or Sdel_1375 or Sdel_1605

29. 2'-Deoxyadenosine 5'-triphosphate:oxydized-thioredoxin 2'-oxidoreductase (MNXR4645_i), EC 1.17.4.2
   thioredoxin + ATP <-> thioredoxin disulfide + H2O + dATP  (intracellular)
   Genes: Sdel_0052

30. ATP:dADP phosphotransferase (MNXR55765_i), EC 2.7.4.6
   ATP + dADP <-> dATP + ADP  (intracellular)
   Genes: Sdel_0225 or Sdel_0501 or MetaCyc_GHVA_232_MONOMER

31. dATP:pyruvate 2-O-phosphotransferase (MNXR59224_i), EC 2.7.1.40
   pyruvate + dATP <-> H(+) + dADP + phosphoenolpyruvate  (intracellular)
   Genes: Sdel_0501 or Sdel_0225

32. 2'-Deoxyadenosine 5'-diphosphate:oxidized-thioredoxin 2'-oxidoreductase (MNXR55886_i), EC 1.17.4.1
   thioredoxin + ADP <-> thioredoxin disulfide + H2O + dADP  (intracellular)
   Genes: Sdel_0049 or Sdel_0054 or MetaCyc_GHVA_55_MONOMER or MetaCyc_GHVA_60_MONOMER

33. ATP:dAMP phosphotransferase (MNXR55198_i), EC 2.7.4.11, 2.7.4.3
   dADP + ADP <-> ATP + dAMP  (intracellular)
   Genes: Sdel_0652

34. 2'-Deoxyadenosine 5'-monophosphate phosphohydrolase (MNXR3879_i), EC 3.1.3.5
   H2O + dAMP <-> 2'-deoxyadenosine + phosphate  (intracellular)
   Genes: Sdel_0199

35. ATP:deoxyadenosine 5'-phosphotransferase (MNXR1405_i), EC 2.7.1.74, 2.7.1.76
   H(+) + dAMP + ADP <-> ATP + 2'-deoxyadenosine  (intracellular)
   Genes: Sdel_0199

36. Deoxyadenosine:orthophosphate ribosyltransferase (MNXR4523_i), EC 2.4.2.1, 2.4.2.4
   adenine + 2-deoxy-alpha-D-ribose 1-phosphate(2-) <-> 2'-deoxyadenosine + phosphate  (intracellular)

37. 2'-Deoxyguanosine 5'-triphosphate:oxydized-thioredoxin 2'-oxidoreductase (MNXR4647_i), EC 1.17.4.2
   thioredoxin + GTP <-> thioredoxin disulfide + H2O + dGTP(3-)  (intracellular)
   Genes: Sdel_0052

38. ATP:dGDP phosphotransferase (MNXR55762_i), EC 2.7.4.6
   H(+) + ATP + dGDP <-> dGTP(3-) + ADP  (intracellular)
   Genes: Sdel_0225 or Sdel_0501 or MetaCyc_GHVA_232_MONOMER

39. Deoxyguanosine 5'-triphosphate:DNA deoxynucleotidyltransferase (DNA-directed) (MNXR14583_i), EC 2.7.7.7
   diphosphate(3-) + DNA <-> dGTP(3-) + DNA  (intracellular)
   Genes: Sdel_0004 or Sdel_0442 or Sdel_0558 or Sdel_0632 or Sdel_0828 or Sdel_0864 or Sdel_1375 or Sdel_1605

40. dGTP:pyruvate 2-O-phosphotransferase (MNXR59293_i), EC 2.7.1.40
   pyruvate + dGTP(3-) <-> H(+) + dGDP + phosphoenolpyruvate  (intracellular)
   Genes: Sdel_0501 or Sdel_0225

41. AMP:diphosphate phospho-D-ribosyltransferase (MNXR54984_i), EC 2.4.2.7, 2.4.2.8
   adenine + 5-phosphoribosyl diphosphate <-> diphosphate(3-) + AMP  (intracellular)
   Genes: Sdel_0840 or MetaCyc_GHVA_865_MONOMER

42. Xanthosine-5'-phosphate:ammonia ligase (AMP-forming) (MNXR2788_i), EC 6.3.4.1, 6.3.5.2
   2 H(+) + diphosphate(3-) + GMP(3-) + AMP <-> NH4(+) + 5'-xanthylate(2-) + ATP  (intracellular)
   Genes: Sdel_0595 or MetaCyc_GHVA_616_MONOMER

43. Guanine aminohydrolase (MNXR2844_i), EC 3.5.4.3
   H(+) + H2O + guanine <-> NH4(+) + 9H-xanthine  (intracellular)

44. XMP:pyrophosphate phosphoribosyltransferase (MNXR56050_i), EC 2.4.2.22, 2.4.2.8
   9H-xanthine + 5-phosphoribosyl diphosphate <-> diphosphate(3-) + 5'-xanthylate(2-)  (intracellular)
   Genes: Sdel_1684

45. ATP:sulfate adenylyltransferase (MNXR4764_i), EC 2.7.7.4
   H(+) + ATP + sulfate <-> diphosphate(3-) + adenosine 5'-phosphosulfate  (intracellular)
   Genes: Sdel_1709 or MetaCyc_GHVA_1751_MONOMER

46. ATP:adenylylsulfate 3'-phosphotransferase (MNXR513_i), EC 2.7.1.25
   H(+) + 3'-phosphoadenosine-5'-phosphosulfate + ADP <-> adenosine 5'-phosphosulfate + ATP  (intracellular)
   Genes: MetaCyc_GHVA_1751_MONOMER

47. Inosine 5'-triphosphate pyrophosphohydrolase (MNXR3904_i), EC 3.6.1.-, 3.6.1.19, 3.6.1.8
   H2O + ITP(3-) <-> H(+) + diphosphate(3-) + IMP(2-)  (intracellular)
   Genes: Sdel_2143

48. IMP:NAD+ oxidoreductase (MNXR3100_i), EC 1.1.1.205
   H(+) + NADH(2-) + 5'-xanthylate(2-) <-> IMP(2-) + H2O + NAD(+)  (intracellular)
   Genes: Sdel_0486 or MetaCyc_GHVA_507_MONOMER

49. IMP 1,2-hydrolase (decyclizing) (MNXR3099_i), EC 2.1.2.3, 3.5.4.10
   IMP(2-) + H2O <-> 5-formamido-1-(5-phospho-D-ribosyl)imidazole-4-carboxamide(2-)  (intracellular)
   Genes: Sdel_1438 or MetaCyc_GHVA_1469_MONOMER

50. 10-Formyltetrahydrofolate:5'-phosphoribosyl-5-amino-4-imidazolecarboxamide formyltransferase (MNXR588_i), EC 2.1.2.3
   10-formyltetrahydrofolate(2-) + 5-amino-1-(5-phospho-D-ribosyl)imidazole-4-carboxamide(2-) <-> 5-formamido-1-(5-phospho-D-ribosyl)imidazole-4-carboxamide(2-) + (6S)-5,6,7,8-tetrahydrofolate  (intracellular)
   Genes: Sdel_1438 or Sdel_1905 or Sdel_2163 or MetaCyc_GHVA_1469_MONOMER

51. 5-formaminoimidazole-4-carboxamide-1-beta-D-ribofuranosyl 5'-monophosphate synthetase (MNXR589_i), EC 6.3.4.-
   ATP + 5-amino-1-(5-phospho-D-ribosyl)imidazole-4-carboxamide(2-) + formate <-> 5-formamido-1-(5-phospho-D-ribosyl)imidazole-4-carboxamide(2-) + ADP + phosphate  (intracellular)
   Genes: Sdel_1438

52. 10-Formyltetrahydrofolate:5'-phosphoribosylglycinamide formyltransferase (MNXR2551_i), EC 2.1.2.2
   H(+) + N(2)-formyl-N(1)-(5-phospho-D-ribosyl)glycinamide(2-) + (6S)-5,6,7,8-tetrahydrofolate <-> 10-formyltetrahydrofolate(2-) + N(1)-(5-phospho-D-ribosyl)glycinamide(1-)  (intracellular)
   Genes: Sdel_1905 or Sdel_2163 or Sdel_1438 or MetaCyc_GHVA_2208_MONOMER

53. 5-Phospho-D-ribosylamine:glycine ligase (ADP-forming) (MNXR4421_i), EC 6.3.4.13
   H(+) + N(1)-(5-phospho-D-ribosyl)glycinamide(1-) + ADP + phosphate <-> glycine + ATP + 5-phosphonato-D-ribosylaminium(1-)  (intracellular)
   Genes: Sdel_0597 or MetaCyc_GHVA_618_MONOMER

54. GTP diphosphohydrolase (diphosphate-forming) (MNXR3897_i), EC 3.5.4.25, 3.6.1.19, 3.6.1.55, 3.6.1.8, 3.6.1.9
   H2O + GTP <-> H(+) + diphosphate(3-) + GMP(3-)  (intracellular)
   Genes: Sdel_2143

55. Guanosine 5'-monophosphate phosphohydrolase (MNXR3882_i), EC 3.1.3.1, 3.1.3.2, 3.1.3.25, 3.1.3.31, 3.1.3.5, 3.1.3.6, 3.6.1.11
   guanosine + phosphate <-> GMP(3-) + H2O  (intracellular)
   Genes: Sdel_0199

56. GMP:diphosphate 5-phospho-alpha-D-ribosyltransferase (MNXR55611_i), EC 2.4.2.22, 2.4.2.7, 2.4.2.8
   guanine + 5-phosphoribosyl diphosphate <-> diphosphate(3-) + GMP(3-)  (intracellular)
   Genes: Sdel_1684 or Sdel_0840

57. XTP pyrophosphohydrolase (MNXR3896_i), EC 3.6.1.-, 3.6.1.19
   H(+) + diphosphate(3-) + 5'-xanthylate(2-) <-> XTP(3-) + H2O  (intracellular)
   Genes: Sdel_2143

58. 2'-Deoxyinosine-5'-triphosphate pyrophosphohydrolase (MNXR55792_i), EC 3.6.1.-, 3.6.1.19
   dITP + H2O <-> H(+) + diphosphate(3-) + dIMP  (intracellular)
   Genes: Sdel_2143

59. 1-(5'-Phosphoribosyl)-5-amino-4-imidazolecarboxamide:pyrophosphate phosphoribosyltransferase (MNXR54985_i), EC 2.4.2.7
   5-phosphoribosyl diphosphate + 5-amino-4-imidazolecarboxyamide <-> diphosphate(3-) + 5-amino-1-(5-phospho-D-ribosyl)imidazole-4-carboxamide(2-)  (intracellular)
   Genes: Sdel_0840

60. 1-(5'-Phosphoribosyl)-5-amino-4-(N-succinocarboxamide)-imidazole AMP-lyase (MNXR515_i), EC 4.3.2.2
   (2S)-2-[5-amino-1-(5-O-phosphonato-beta-D-ribosyl)imidazole-4-carboxamido]succinate <-> 5-amino-1-(5-phospho-D-ribosyl)imidazole-4-carboxamide(2-) + fumarate(2-)  (intracellular)
   Genes: Sdel_0055 or MetaCyc_GHVA_61_MONOMER

61. guanosine-3',5'-bis(diphosphate) 3'-diphosphohydrolase (MNXR55843_i), EC 3.1.7.2
   H(+) + guanosine 3',5'-bis(diphosphate) + H2O <-> diphosphate(3-) + GDP(2-)  (intracellular)
   Genes: MetaCyc_GHVA_670_MONOMER

62. ATP:GDP phosphotransferase (MNXR55757_i), EC 2.7.4.6, 2.7.4.8
   H(+) + GTP + ADP <-> ATP + GDP(2-)  (intracellular)
   Genes: Sdel_0225 or Sdel_0501 or MetaCyc_GHVA_232_MONOMER

63. GTP phosphohydrolase (MNXR55786_i), EC 3.6.1.15, 3.6.1.3, 3.6.1.5, 3.6.5.-, 3.6.5.1, 3.6.5.2, 3.6.5.3, 3.6.5.4, 3.6.5.5, 3.6.5.6, 3.6.5.n1
   H(+) + H2O + GTP <-> H(+) + GDP(2-) + phosphate  (intracellular)
   Genes: MetaCyc_GHVA_1796_MONOMER

64. Xanthosine 5'-phosphate phosphohydrolase (MNXR3872_i), EC 3.1.3.5
   H2O + 5'-xanthylate(2-) <-> xanthosine + phosphate  (intracellular)
   Genes: Sdel_0199

65. ATP:D-ribose-5-phosphate diphosphotransferase (MNXR55861_i), EC 2.7.6.1
   H(+) + AMP + 5-phosphoribosyl diphosphate <-> ATP + D-ribose 5-phosphate  (intracellular)
   Genes: Sdel_0307 or MetaCyc_GHVA_314_MONOMER

66. D-Ribose 1,5-phosphomutase (MNXR55844_i), EC 5.4.2.2, 5.4.2.7
   alpha-D-ribose 1-phosphate(2-) <-> D-ribose 5-phosphate  (intracellular)
   Genes: Sdel_1799

67. 1-(5-Phosphoribosyl)-5-amino-4-carboxyimidazole:L-aspartate ligase (ADP-forming) (MNXR4425_i), EC 6.3.2.6
   H(+) + (2S)-2-[5-amino-1-(5-O-phosphonato-beta-D-ribosyl)imidazole-4-carboxamido]succinate + ADP + phosphate <-> ATP + L-aspartate(1-) + 5-amino-1-(5-phosphonato-D-ribosyl)imidazole-4-carboxylate  (intracellular)
   Genes: Sdel_1402 or MetaCyc_GHVA_1433_MONOMER

68. 5-carboxyamino-1-(5-phospho-D-ribosyl)imidazole carboxymutase (MNXR591_i), EC 5.4.99.18
   5-amino-1-(5-phosphonato-D-ribosyl)imidazole-4-carboxylate <-> 5-carboxylatoamino-1-(5-O-phosphonato-D-ribosyl)imidazole(3-)  (intracellular)
   Genes: Sdel_1657 or MetaCyc_GHVA_1688_MONOMER

69. ATP:ADP phosphatransferase (MNXR883_i), EC 2.4.2.12, 2.7.4.6, 3.6.4.10
   ATP + ADP <-> ATP + ADP  (intracellular)
   Genes: Sdel_0225 or Sdel_0501

70. ATP:AMP phosphotransferase (MNXR479_i), EC 2.7.4.3
   AMP + ATP <-> 2 ADP  (intracellular)
   Genes: Sdel_0652 or MetaCyc_GHVA_675_MONOMER

71. ATP:IDP phosphotransferase (MNXR55766_i), EC 2.7.4.6
   H(+) + ATP + IDP <-> ITP(3-) + ADP  (intracellular)
   Genes: Sdel_0225

72. guanosine 3'-diphosphate 5'-triphosphate 5'-phosphohydrolase (MNXR55609_i), EC 3.6.1.11, 3.6.1.40
   2 H(+) + guanosine 3',5'-bis(diphosphate) + phosphate <-> H(+) + guanosine 3'-diphosphate 5'-triphosphate + H2O  (intracellular)
   Genes: Sdel_0232 or Sdel_1297 or MetaCyc_GHVA_239_MONOMER

73. ATP:GTP 3'-diphosphotransferase (MNXR55610_i), EC 2.7.6.5
   H(+) + AMP + guanosine 3'-diphosphate 5'-triphosphate <-> ATP + GTP  (intracellular)
   Genes: MetaCyc_GHVA_670_MONOMER

74. ATP:dIDP phosphotransferase (MNXR55758_i), EC 2.7.4.6
   dIDP + ATP <-> dITP + ADP  (intracellular)
   Genes: Sdel_0225

75. ATP:adenosine 5'-phosphotransferase (MNXR486_i), EC 2.7.1.20, 2.7.1.74
   H(+) + AMP + ADP <-> adenosine + ATP  (intracellular)
   Genes: Sdel_0199

76. Adenosine 5'-monophosphate phosphohydrolase (MNXR3880_i), EC 3.1.3.1, 3.1.3.2, 3.1.3.31, 3.1.3.5, 3.1.3.6, 3.6.1.11, 3.6.1.5, 3.6.1.9
   adenosine + phosphate <-> AMP + H2O  (intracellular)
   Genes: Sdel_0199

77. Adenosine:phosphate alpha-D-ribosyltransferase (MNXR4522_i), EC 2.4.2.1, 2.4.2.28
   adenosine + phosphate <-> adenine + alpha-D-ribose 1-phosphate(2-)  (intracellular)

78. guanosine:phosphate alpha-D-ribosyltransferase (MNXR4524_i), EC 2.4.2.1, 2.4.2.15
   guanine + alpha-D-ribose 1-phosphate(2-) <-> guanosine + phosphate  (intracellular)

79. ATP phosphohydrolase (MNXR892_i), EC 3.6.3.6
   H2O + ATP <-> H(+) + ADP + phosphate  (intracellular)
   Genes: MetaCyc_GHVA_826_MONOMER or MetaCyc_GHVA_1781_MONOMER or MetaCyc_GHVA_1862_MONOMER or MetaCyc_GHVA_2159_MONOMER or MetaCyc_GHVA_2188_MONOMER or MetaCyc_GHVA_1804_MONOMER or MetaCyc_GHVA_780_MONOMER

Genes: Sdel_0501, Sdel_0225, Sdel_0972, MetaCyc_GHVA_522_MONOMER, Sdel_0307, MetaCyc_GHVA_314_MONOMER, Sdel_1799, Sdel_0049, Sdel_0054, Sdel_0174, MetaCyc_GHVA_181_MONOMER, Sdel_0597, MetaCyc_GHVA_618_MONOMER, Sdel_1905, Sdel_2163, Sdel_1438, MetaCyc_GHVA_2208_MONOMER, Sdel_0070, MetaCyc_GHVA_76_MONOMER, MetaCyc_GHVA_1469_MONOMER, Sdel_0055, MetaCyc_GHVA_61_MONOMER, Sdel_1402, MetaCyc_GHVA_1433_MONOMER, Sdel_0600, Sdel_0353, Sdel_0354, Sdel_0646, Sdel_1942, Sdel_0052, Sdel_0004, Sdel_0442, Sdel_0558, Sdel_0632, Sdel_0828, Sdel_0864, Sdel_1375, Sdel_1605, MetaCyc_GHVA_232_MONOMER, MetaCyc_GHVA_55_MONOMER, MetaCyc_GHVA_60_MONOMER, Sdel_0652, MetaCyc_GHVA_675_MONOMER, Sdel_1927, MetaCyc_GHVA_1971_MONOMER, Sdel_0199, Sdel_0840, MetaCyc_GHVA_865_MONOMER, Sdel_0282, MetaCyc_GHVA_289_MONOMER, Sdel_0486, MetaCyc_GHVA_507_MONOMER, Sdel_0595, MetaCyc_GHVA_616_MONOMER, MetaCyc_GHVA_1723_MONOMER, Sdel_0411, MetaCyc_GHVA_425_MONOMER, Sdel_0232, Sdel_1297, MetaCyc_GHVA_239_MONOMER, Sdel_1709, MetaCyc_GHVA_1751_MONOMER, Sdel_1403, Sdel_1404, Sdel_1450, MetaCyc_GHVA_1434_MONOMER, MetaCyc_GHVA_1435_MONOMER, MetaCyc_GHVA_1481_MONOMER, Sdel_2143, Sdel_1684, Sdel_0958, MetaCyc_GHVA_985_MONOMER, Sdel_1657, MetaCyc_GHVA_1688_MONOMER, MetaCyc_GHVA_670_MONOMER, MetaCyc_GHVA_1949_MONOMER, MetaCyc_GHVA_1796_MONOMER, MetaCyc_GHVA_826_MONOMER, MetaCyc_GHVA_1781_MONOMER, MetaCyc_GHVA_1862_MONOMER, MetaCyc_GHVA_2159_MONOMER, MetaCyc_GHVA_2188_MONOMER, MetaCyc_GHVA_1804_MONOMER, MetaCyc_GHVA_780_MONOMER